One subsystem of 1262813.0 (lanl/friendlyNets), a genome-scale metabolic model of Clostridium sp. CAG:492: 3 reactions.
The model file names no subsystems; reactions are grouped by the subsystem or pathway that their identifiers have in BiGG, VMH, KEGG or MetaCyc, so a group may be only a fragment of its pathway.

- DIHYDROLIPOYL-GCVH + NAD → PROTEIN-LIPOYLLYSINE + NADH + H+ in the cytosol. RXN-8629 (EC 1.8.1.4), no gene assigned.
- Glycine + H+ + PROTEIN-LIPOYLLYSINE → CO2 + AMINOMETHYLDIHYDROLIPOYL-GCVH in the cytosol. glycine:H-protein-lipoyllysine oxidoreductase (decarboxylating, acceptor-amino-methylating) (EC 1.4.4.2), no gene assigned.
- AMINOMETHYLDIHYDROLIPOYL-GCVH + Tetrahydrofolate → NH3 + 5-10-Methylenetetrahydrofolate + DIHYDROLIPOYL-GCVH in the cytosol. [protein]-8-S-aminomethyldihydrolipoyllysine:tetrahydrofolate aminomethyltransferase (ammonia-forming) (EC 2.1.2.10), no gene assigned.

Subsystem: glycine biosynthesis II